1392476.3 (emmamglass/PATHGENN): Glucosinolate biosynthesis
Organism: Staphylococcus aureus subsp. aureus 6850
6 reactions and 1 gene.
The model file names no subsystems; reactions are grouped by the subsystem or pathway that their identifiers have in BiGG, VMH, KEGG or MetaCyc, so a group may be only a fragment of its pathway.
Identifiers like suf:SARLGA251_18620 are KEGG genes, often of other species, which seem to stand in for this genome's matching genes.

1. 2-(2'-methylthio)ethylmalate hydroxymutase, EC 5.4.4.-
   2-(2'-Methylthio)ethylmalate ⇌ 3-(2'-Methylthio)ethylmalate  (cytosol)
   Genes: suf:SARLGA251_18620

2. 2-(3'-methylthio)heptylmalate hydroxymutase, EC 5.4.4.-
   2-(7'-Methylthio)heptylmalate ⇌ 3-(7'-Methylthio)heptylmalate  (cytosol)
   Genes: suf:SARLGA251_18620

3. 2-(3'-methylthio)butylmalate hydroxymutase, EC 5.4.4.-
   2-(4'-Methylthio)butylmalate ⇌ 3-(4'-Methylthio)butylmalate  (cytosol)
   Genes: suf:SARLGA251_18620

4. 2-(3'-methylthio)pentylmalate hydroxymutase, EC 5.4.4.-
   2-(5'-Methylthio)pentylmalate ⇌ 3-(5'-Methylthio)pentylmalate  (cytosol)
   Genes: suf:SARLGA251_18620

5. 2-(3'-methylthio)hexylmalate hydroxymutase, EC 5.4.4.-
   2-(6'-Methylthio)hexylmalate ⇌ 3-(6'-Methylthio)hexylmalate  (cytosol)
   Genes: suf:SARLGA251_18620

6. 2-(3'-methylthio)propylmalate hydroxymutase, EC 5.4.4.-
   2-(3'-Methylthio)propylmalate ⇌ 3-(3'-Methylthio)propylmalate  (cytosol)
   Genes: suf:SARLGA251_18620